One subsystem of Gut microbiome atlas model msp_1457, a genome-scale metabolic model of Fenollaria massiliensis (metagenomic species pangenome msp_1457): 3 reactions.
The model file names no subsystems; reactions are grouped by the subsystem or pathway that their identifiers have in BiGG, VMH, KEGG or MetaCyc, so a group may be only a fragment of its pathway.

reaction | equation | compartment | EC | gene rule | PMID
Acetyl-CoA:orthophosphate acetyltransferase | Phosphate + Acetyl-CoA + H+ <=> CoA + Acetylphosphate | cytosol | 2.3.1.8 | - | -
ATP:acetate phosphotransferase | ADP + Acetylphosphate => ATP + Acetate + H+ | cytosol | 2.7.2.1, 2.7.2.15 | - | -
rxn01758 | H2O + NAD + 3-Sulfinoalanine => NADH + H+ + L-Cysteate | cytosol | - | - | -

Subsystem: Taurine and hypotaurine metabolism